553184.4 (emmamglass/ProbioticsAndWomensHealth): Thiamine metabolism
Organism: Lancefieldella rimae ATCC 49626
5 reactions and 5 genes.
The model file names no subsystems; reactions are grouped by the subsystem or pathway that their identifiers have in BiGG, VMH, KEGG or MetaCyc, so a group may be only a fragment of its pathway.
Gene identifiers with a prefix, such as apv:Apar_0060, appear to be sequence matches in KEGG and can belong to other species.

reaction | equation | compartment | EC | gene rule | PMID
rxn27845_c: 1-Deoxy-D-Xylulose-5-Phosphate Synthase | Pyruvate + H+ + Glyceraldehyde3-phosphate → CO2 + 1-deoxy-D-xylulose5-phosphate | cytosol | 2.2.1.7 | apv:Apar_0060 | -
rxn33098_c: Rxnqt-4191.D | Thiamine phosphate + H2O → Thiamin + Phosphate + H+ | cytosol | 3.1.3.-, 3.1.3.100, 3.1.3.2 | apv:Apar_1037 or psuu:Psuf_007680 | -
rxn32226_c: Thiamine Pyrophosphokinase | ATP + Thiamin ⇌ AMP + TPP + H+ | cytosol | 2.7.6.2 | apv:Apar_0864 | -
rxn31790_c: Thiamin Diphosphate Phosphohydrolase | TPP + H2O ⇌ Phosphate + H+ + Thiamine phosphate | cytosol | 3.6.1.15 | apv:Apar_1037 or psuu:Psuf_007680 | -
rxn01538_c: ATP:thiamine phosphotransferase | ADP + Thiamine phosphate → ATP + Thiamin | cytosol | 2.7.1.89 | mea:Mex_1p1683 | -